Transport, periplasmatic in Escherichia coli DEC13A (part 3 of 6)
Subsystem of AGORA2 Escherichia coli DEC13A, a genome-scale metabolic model of Escherichia coli DEC13A, version 2.01. It holds 1146 reactions.

reaction | equation | compartment | EC | gene rule | PMID
Glucuronate transport in via proton symport cerivastatin-M1-glucuronide, periplasmatic | cerivastatin-M1-glucuronide [periplasm] + H+ [periplasm] -> cerivastatin-M1-glucuronide [cytosol] + H+ [cytosol] | several | - | - | -
cerivastatin-M23-glucuronide diffusion extracellular to periplasm | cerivastatin-M23-glucuronide [extracellular space] <-> cerivastatin-M23-glucuronide [periplasm] | several | - | - | -
Glucuronate transport in via proton symport cerivastatin-M23-glucuronide, periplasmatic | cerivastatin-M23-glucuronide [periplasm] + H+ [periplasm] -> cerivastatin-M23-glucuronide [cytosol] + H+ [cytosol] | several | - | - | -
Cyanate diffusion extracellular to periplasm | Cyanate [extracellular space] <-> Cyanate [periplasm] | several | - | - | -
Cyanate transport via proton symport, periplasmatic | Cyanate [periplasm] + H+ [periplasm] -> Cyanate [cytosol] + H+ [cytosol] | several | - | - | -
Cytidine diffusion extracellular to periplasm | Cytidine [extracellular space] <-> Cytidine [periplasm] | several | - | - | -
cytidine transport in via proton symport, periplasmatic | Cytidine [periplasm] + H+ [periplasm] -> Cytidine [cytosol] + H+ [cytosol] | several | - | - | -
Cytidine Transport in via Sodium Symport, periplasmatic | Cytidine [periplasm] + Sodium [periplasm] -> Cytidine [cytosol] + Sodium [cytosol] | several | - | - | -
Clonazepam diffusion extracellular to periplasm | Clonazepam [extracellular space] <-> Clonazepam [periplasm] | several | - | - | -
Deaminated Amiodarone Glucuronide (M14) diffusion extracellular to periplasm | Deaminated Amiodarone Glucuronide (M14) [extracellular space] <-> Deaminated Amiodarone Glucuronide (M14) [periplasm] | several | - | - | -
Glucuronate transport in via proton symport Deaminated Amiodarone Glucuronide (M14), periplasmatic | Deaminated Amiodarone Glucuronide (M14) [periplasm] + H+ [periplasm] -> Deaminated Amiodarone Glucuronide (M14) [cytosol] + H+ [cytosol] | several | - | - | -
beta-glucuronidase reaction product export Deaminated Amiodarone (M5), periplasmatic | Deaminated Amiodarone (M5) [cytosol] -> Deaminated Amiodarone (M5) [periplasm] | several | - | - | -
Deaminated Amiodarone (M5) diffusion extracellular to periplasm | Deaminated Amiodarone (M5) [extracellular space] <-> Deaminated Amiodarone (M5) [periplasm] | several | - | - | -
2-deoxyadenosine diffusion extracellular to periplasm | 2-deoxyadenosine [extracellular space] <-> 2-deoxyadenosine [periplasm] | several | - | - | -
deoxyadenosine transport in via proton symport reversible, periplasmatic | 2-deoxyadenosine [periplasm] + H+ [periplasm] <-> 2-deoxyadenosine [cytosol] + H+ [cytosol] | several | - | - | -
Diclofenac Acyl Glucuronide diffusion extracellular to periplasm | Diclofenac Acyl Glucuronide [extracellular space] <-> Diclofenac Acyl Glucuronide [periplasm] | several | - | - | -
Glucuronate transport in via proton symport Diclofenac Acyl Glucuronide, periplasmatic | Diclofenac Acyl Glucuronide [periplasm] + H+ [periplasm] -> Diclofenac Acyl Glucuronide [cytosol] + H+ [cytosol] | several | - | - | -
beta-glucuronidase reaction product export Diclofenac, periplasmatic | Diclofenac [cytosol] -> Diclofenac [periplasm] | several | - | - | -
Diclofenac diffusion extracellular to periplasm | Diclofenac [extracellular space] <-> Diclofenac [periplasm] | several | - | - | -
deoxycholic acid diffusion extracellular to periplasm | deoxycholic acid [extracellular space] <-> deoxycholic acid [periplasm] | several | - | - | -
Deoxycytidine diffusion extracellular to periplasm | Deoxycytidine [extracellular space] <-> Deoxycytidine [periplasm] | several | - | - | -
deoxycytidine transport in via proton symport reversible, periplasmatic | Deoxycytidine [periplasm] + H+ [periplasm] <-> Deoxycytidine [cytosol] + H+ [cytosol] | several | - | - | -
Di-N-Desethylamiodarone Glucuronide Conjugate (DDEA_Glc)  diffusion extracellular to periplasm | Di-N-Desethylamiodarone Glucuronide Conjugate (DDEA_Glc) [extracellular space] <-> Di-N-Desethylamiodarone Glucuronide Conjugate (DDEA_Glc) [periplasm] | several | - | - | -
Glucuronate transport in via proton symport Di-N-Desethylamiodarone Glucuronide Conjugate (DDEA_Glc), periplasmatic | Di-N-Desethylamiodarone Glucuronide Conjugate (DDEA_Glc) [periplasm] + H+ [periplasm] -> Di-N-Desethylamiodarone Glucuronide Conjugate (DDEA_Glc) [cytosol] + H+ [cytosol] | several | - | - | -
beta-glucuronidase reaction product export Di-N-Desethylamiodarone (DDEA), periplasmatic | Di-N-Desethylamiodarone (DDEA) [cytosol] -> Di-N-Desethylamiodarone (DDEA) [periplasm] | several | - | - | -
Di-N-Desethylamiodarone (DDEA)  diffusion extracellular to periplasm | Di-N-Desethylamiodarone (DDEA) [extracellular space] <-> Di-N-Desethylamiodarone (DDEA) [periplasm] | several | - | - | -
Desmethylastemozole Glucuronide diffusion extracellular to periplasm | Desmethylastemozole Glucuronide [extracellular space] <-> Desmethylastemozole Glucuronide [periplasm] | several | - | - | -
Glucuronate transport in via proton symport Desmethylastemozole Glucuronide, periplasmatic | Desmethylastemozole Glucuronide [periplasm] + H+ [periplasm] -> Desmethylastemozole Glucuronide [cytosol] + H+ [cytosol] | several | - | - | -
beta-glucuronidase reaction product export Desmethylastemizole, periplasmatic | Desmethylastemizole [cytosol] -> Desmethylastemizole [periplasm] | several | - | - | -
Desmethylastemizole diffusion extracellular to periplasm | Desmethylastemizole [extracellular space] <-> Desmethylastemizole [periplasm] | several | - | - | -
Gemcitabine diffusion extracellular to periplasm | Gemcitabine [extracellular space] <-> Gemcitabine [periplasm] | several | - | - | -
Cytidine Deaminase (Gemcitabine), periplasmatic | Gemcitabine + H2O + H+ -> 2,2-Difluorodeoxyuridine + Ammonium | periplasm | - | - | -
2,2-Difluorodeoxyuridine diffusion extracellular to periplasm | 2,2-Difluorodeoxyuridine [extracellular space] <-> 2,2-Difluorodeoxyuridine [periplasm] | several | - | - | -
glycochenodeoxycholate diffusion extracellular to periplasm | glycochenodeoxycholate [extracellular space] <-> glycochenodeoxycholate [periplasm] | several | - | - | -
Deoxyguanosine diffusion extracellular to periplasm | Deoxyguanosine [extracellular space] <-> Deoxyguanosine [periplasm] | several | - | - | -
deoxyguanosine transport in via proton symport, periplasmatic | Deoxyguanosine [periplasm] + H+ [periplasm] -> Deoxyguanosine [cytosol] + H+ [cytosol] | several | - | - | -
5,6-Dihydro-5-fluorouracil diffusion extracellular to periplasm | 5,6-Dihydro-5-fluorouracil [extracellular space] <-> 5,6-Dihydro-5-fluorouracil [periplasm] | several | - | - | -
5,6-Dihydro 5-Fluoro Uracil Transport via Faciliated Diffusion, periplasmatic | 5,6-Dihydro-5-fluorouracil [periplasm] <-> 5,6-Dihydro-5-fluorouracil [cytosol] | several | - | - | -
2,3-dihydroxicinnamic acid diffusion extracellular to periplasm | 2,3-dihydroxicinnamic acid [extracellular space] <-> 2,3-dihydroxicinnamic acid [periplasm] | several | - | - | -
2,3-dihydroxicinnamic acid transport in via proton symport reversible, periplasmatic | 2,3-dihydroxicinnamic acid [periplasm] + H+ [periplasm] <-> 2,3-dihydroxicinnamic acid [cytosol] + H+ [cytosol] | several | - | - | -
3-(2,3-Dihydroxyphenyl)propanoate diffusion extracellular to periplasm | 3-(2,3-Dihydroxyphenyl)propanoate [extracellular space] <-> 3-(2,3-Dihydroxyphenyl)propanoate [periplasm] | several | - | - | -
3-(2,3-Dihydroxyphenyl)propanoate transport in via proton symport reversible, periplasmatic | 3-(2,3-Dihydroxyphenyl)propanoate [periplasm] + H+ [periplasm] <-> 3-(2,3-Dihydroxyphenyl)propanoate [cytosol] + H+ [cytosol] | several | - | - | -
Digoxin 16-Glucuronide diffusion extracellular to periplasm | Digoxin 16-Glucuronide [extracellular space] <-> Digoxin 16-Glucuronide [periplasm] | several | - | - | -
Glucuronate transport in via proton symport Digoxin 16-Glucuronide, periplasmatic | Digoxin 16-Glucuronide [periplasm] + H+ [periplasm] -> Digoxin 16-Glucuronide [cytosol] + H+ [cytosol] | several | - | - | -
beta-glucuronidase reaction product export Digoxin, periplasmatic | Digoxin [cytosol] -> Digoxin [periplasm] | several | - | - | -
Digoxin diffusion extracellular to periplasm | Digoxin [extracellular space] <-> Digoxin [periplasm] | several | - | - | -
Deoxyinosine diffusion extracellular to periplasm | Deoxyinosine [extracellular space] <-> Deoxyinosine [periplasm] | several | - | - | -
deoxyinosine transport in via proton symport, periplasmatic | Deoxyinosine [periplasm] + H+ [periplasm] -> Deoxyinosine [cytosol] + H+ [cytosol] | several | - | - | -
Deleobuvir Glucuronide diffusion extracellular to periplasm | Deleobuvir Glucuronide [extracellular space] <-> Deleobuvir Glucuronide [periplasm] | several | - | - | -
Glucuronate transport in via proton symport Deleobuvir Glucuronide, periplasmatic | Deleobuvir Glucuronide [periplasm] + H+ [periplasm] -> Deleobuvir Glucuronide [cytosol] + H+ [cytosol] | several | - | - | -
beta-glucuronidase reaction product export Deleobuvir, periplasmatic | Deleobuvir [cytosol] -> Deleobuvir [periplasm] | several | - | - | -
Deleobuvir diffusion extracellular to periplasm | Deleobuvir [extracellular space] <-> Deleobuvir [periplasm] | several | - | - | -
Dimethylamine diffusion extracellular to periplasm | Dimethylamine [extracellular space] <-> Dimethylamine [periplasm] | several | - | - | -
Dimethylamine transport via proton symport, reversible, periplasmatic | Dimethylamine [periplasm] + H+ [periplasm] <-> Dimethylamine [cytosol] + H+ [cytosol] | several | - | - | -
Dimethyl sulfoxide diffusion extracellular to periplasm | Dimethyl sulfoxide [extracellular space] <-> Dimethyl sulfoxide [periplasm] | several | - | - | -
Dimethyl sulfide diffusion extracellular to periplasm | Dimethyl sulfide [extracellular space] <-> Dimethyl sulfide [periplasm] | several | - | - | -
beta-glucuronidase reaction product export 5-O-Desmethyl Donepezil, periplasmatic | 5-O-Desmethyl Donepezil [cytosol] -> 5-O-Desmethyl Donepezil [periplasm] | several | - | - | -
5-O-Desmethyl Donepezil diffusion extracellular to periplasm | 5-O-Desmethyl Donepezil [extracellular space] <-> 5-O-Desmethyl Donepezil [periplasm] | several | - | - | -
beta-glucuronidase reaction product export 6-O-Desmethyldonepezil, periplasmatic | 6-O-Desmethyldonepezil [cytosol] -> 6-O-Desmethyldonepezil [periplasm] | several | - | - | -
6-O-Desmethyldonepezil diffusion extracellular to periplasm | 6-O-Desmethyldonepezil [extracellular space] <-> 6-O-Desmethyldonepezil [periplasm] | several | - | - | -
Donepezil Metabolite M11 diffusion extracellular to periplasm | Donepezil Metabolite M11 [extracellular space] <-> Donepezil Metabolite M11 [periplasm] | several | - | - | -
Glucuronate transport in via proton symport Donepezil Metabolite M11, periplasmatic | Donepezil Metabolite M11 [periplasm] + H+ [periplasm] -> Donepezil Metabolite M11 [cytosol] + H+ [cytosol] | several | - | - | -
Donepezil Metabolite M12 diffusion extracellular to periplasm | Donepezil Metabolite M12 [extracellular space] <-> Donepezil Metabolite M12 [periplasm] | several | - | - | -
Glucuronate transport in via proton symport Donepezil Metabolite M12, periplasmatic | Donepezil Metabolite M12 [periplasm] + H+ [periplasm] -> Donepezil Metabolite M12 [cytosol] + H+ [cytosol] | several | - | - | -
Donepezil Metabolite M13 diffusion extracellular to periplasm | Donepezil Metabolite M13 [extracellular space] <-> Donepezil Metabolite M13 [periplasm] | several | - | - | -
Glucuronate transport in via proton symport Donepezil Metabolite M13, periplasmatic | Donepezil Metabolite M13 [periplasm] + H+ [periplasm] -> Donepezil Metabolite M13 [cytosol] + H+ [cytosol] | several | - | - | -
Donepezil Metabolite M14 diffusion extracellular to periplasm | Donepezil Metabolite M14 [extracellular space] <-> Donepezil Metabolite M14 [periplasm] | several | - | - | -
Glucuronate transport in via proton symport Donepezil Metabolite M14, periplasmatic | Donepezil Metabolite M14 [periplasm] + H+ [periplasm] -> Donepezil Metabolite M14 [cytosol] + H+ [cytosol] | several | - | - | -
beta-glucuronidase reaction product export Donepezil Metabolite M9, periplasmatic | Donepezil Metabolite M9 [cytosol] -> Donepezil Metabolite M9 [periplasm] | several | - | - | -
Donepezil Metabolite M9 diffusion extracellular to periplasm | Donepezil Metabolite M9 [extracellular space] <-> Donepezil Metabolite M9 [periplasm] | several | - | - | -
Etravarine Dihydroxylated Glucuronide diffusion extracellular to periplasm | Etravarine Dihydroxylated Glucuronide [extracellular space] <-> Etravarine Dihydroxylated Glucuronide [periplasm] | several | - | - | -
Glucuronate transport in via proton symport Etravarine Dihydroxylated Glucuronide, periplasmatic | Etravarine Dihydroxylated Glucuronide [periplasm] + H+ [periplasm] -> Etravarine Dihydroxylated Glucuronide [cytosol] + H+ [cytosol] | several | - | - | -
beta-glucuronidase reaction product export Etravarine Dihydroxylated (M4  M5  M6), periplasmatic | Etravarine Dihydroxylated (M4, M5, M6) [cytosol] -> Etravarine Dihydroxylated (M4, M5, M6) [periplasm] | several | - | - | -
Etravarine Dihydroxylated (M4, M5, M6) diffusion extracellular to periplasm | Etravarine Dihydroxylated (M4, M5, M6) [extracellular space] <-> Etravarine Dihydroxylated (M4, M5, M6) [periplasm] | several | - | - | -
Dihydroxyvoriconazole Glucuronide diffusion extracellular to periplasm | Dihydroxyvoriconazole Glucuronide [extracellular space] <-> Dihydroxyvoriconazole Glucuronide [periplasm] | several | - | - | -
Glucuronate transport in via proton symport Dihydroxyvoriconazole Glucuronide, periplasmatic | Dihydroxyvoriconazole Glucuronide [periplasm] + H+ [periplasm] -> Dihydroxyvoriconazole Glucuronide [cytosol] + H+ [cytosol] | several | - | - | -
beta-glucuronidase reaction product export Dihydroxyvoriconazole, periplasmatic | Dihydroxyvoriconazole [cytosol] -> Dihydroxyvoriconazole [periplasm] | several | - | - | -
Dihydroxyvoriconazole diffusion extracellular to periplasm | Dihydroxyvoriconazole [extracellular space] <-> Dihydroxyvoriconazole [periplasm] | several | - | - | -
2-deoxy-D-ribose diffusion extracellular to periplasm | 2-deoxy-D-ribose [extracellular space] <-> 2-deoxy-D-ribose [periplasm] | several | - | - | -
Deoxyribose transport via ABC system, periplasmatic | ATP [cytosol] + 2-deoxy-D-ribose [periplasm] + H2O [cytosol] -> ADP [cytosol] + 2-deoxy-D-ribose [cytosol] + H+ [cytosol] + phosphate [cytosol] | several | - | - | -
Deoxyuridine diffusion extracellular to periplasm | Deoxyuridine [extracellular space] <-> Deoxyuridine [periplasm] | several | - | - | -
deoxyuridine transport in via proton symport, periplasmatic | Deoxyuridine [periplasm] + H+ [periplasm] -> Deoxyuridine [cytosol] + H+ [cytosol] | several | - | - | -
Dextrorphan O-Glucuronide diffusion extracellular to periplasm | Dextrorphan O-Glucuronide [extracellular space] <-> Dextrorphan O-Glucuronide [periplasm] | several | - | - | -
Glucuronate transport in via proton symport Dextrorphan O-Glucuronide, periplasmatic | Dextrorphan O-Glucuronide [periplasm] + H+ [periplasm] -> Dextrorphan O-Glucuronide [cytosol] + H+ [cytosol] | several | - | - | -
beta-glucuronidase reaction product export Dextrorphan, periplasmatic | Dextrorphan [cytosol] -> Dextrorphan [periplasm] | several | - | - | -
Dextrorphan diffusion extracellular to periplasm | Dextrorphan [extracellular space] <-> Dextrorphan [periplasm] | several | - | - | -
Efavirenz Glucuronide diffusion extracellular to periplasm | Efavirenz Glucuronide [extracellular space] <-> Efavirenz Glucuronide [periplasm] | several | - | - | -
Glucuronate transport in via proton symport Efavirenz Glucuronide, periplasmatic | Efavirenz Glucuronide [periplasm] + H+ [periplasm] -> Efavirenz Glucuronide [cytosol] + H+ [cytosol] | several | - | - | -
beta-glucuronidase reaction product export Efavirenz, periplasmatic | Efavirenz [cytosol] -> Efavirenz [periplasm] | several | - | - | -
Efavirenz diffusion extracellular to periplasm | Efavirenz [extracellular space] <-> Efavirenz [periplasm] | several | - | - | -
Eltrombopag Glucuronide (M2) diffusion extracellular to periplasm | Eltrombopag Glucuronide (M2) [extracellular space] <-> Eltrombopag Glucuronide (M2) [periplasm] | several | - | - | -
Glucuronate transport in via proton symport Eltrombopag Glucuronide (M2), periplasmatic | Eltrombopag Glucuronide (M2) [periplasm] + H+ [periplasm] -> Eltrombopag Glucuronide (M2) [cytosol] + H+ [cytosol] | several | - | - | -
Eltrombopag M3 (Glucuronide Conjugate) diffusion extracellular to periplasm | Eltrombopag M3 (Glucuronide Conjugate) [extracellular space] <-> Eltrombopag M3 (Glucuronide Conjugate) [periplasm] | several | - | - | -
Glucuronate transport in via proton symport Eltrombopag M3 (Glucuronide Conjugate), periplasmatic | Eltrombopag M3 (Glucuronide Conjugate) [periplasm] + H+ [periplasm] -> Eltrombopag M3 (Glucuronide Conjugate) [cytosol] + H+ [cytosol] | several | - | - | -
Eltrombopag M4 (Glucuronide Conjugate) diffusion extracellular to periplasm | Eltrombopag M4 (Glucuronide Conjugate) [extracellular space] <-> Eltrombopag M4 (Glucuronide Conjugate) [periplasm] | several | - | - | -
Glucuronate transport in via proton symport Eltrombopag M4 (Glucuronide Conjugate), periplasmatic | Eltrombopag M4 (Glucuronide Conjugate) [periplasm] + H+ [periplasm] -> Eltrombopag M4 (Glucuronide Conjugate) [cytosol] + H+ [cytosol] | several | - | - | -
beta-glucuronidase reaction product export Eltrombopag, periplasmatic | Eltrombopag [cytosol] -> Eltrombopag [periplasm] | several | - | - | -
Eltrombopag diffusion extracellular to periplasm | Eltrombopag [extracellular space] <-> Eltrombopag [periplasm] | several | - | - | -
17beta-estradiol 3-glucosiduronic acid diffusion extracellular to periplasm | 17beta-estradiol 3-glucosiduronic acid [extracellular space] <-> 17beta-estradiol 3-glucosiduronic acid [periplasm] | several | - | - | -
Glucuronate transport in via proton symport estradiol-17-glucuronide, periplasmatic | 17beta-estradiol 3-glucosiduronic acid [periplasm] + H+ [periplasm] -> 17beta-estradiol 3-glucosiduronic acid [cytosol] + H+ [cytosol] | several | - | - | -
beta-glucuronidase reaction product export estradiol, periplasmatic | Estradiol c [cytosol] -> Estradiol c [periplasm] | several | - | - | -
estradiol diffusion extracellular to periplasm | Estradiol c [extracellular space] <-> Estradiol c [periplasm] | several | - | - | -
16-Glucuronide-estriol diffusion extracellular to periplasm | 16-Glucuronide-estriol [extracellular space] <-> 16-Glucuronide-estriol [periplasm] | several | - | - | -
Glucuronate transport in via proton symport estriol-16-glucuronide, periplasmatic | 16-Glucuronide-estriol [periplasm] + H+ [periplasm] -> 16-Glucuronide-estriol [cytosol] + H+ [cytosol] | several | - | - | -
beta-glucuronidase reaction product export estriol, periplasmatic | Estriol c [cytosol] -> Estriol c [periplasm] | several | - | - | -
estriol diffusion extracellular to periplasm | Estriol c [extracellular space] <-> Estriol c [periplasm] | several | - | - | -
estrone 3-glucosiduronic acid diffusion extracellular to periplasm | estrone 3-glucosiduronic acid [extracellular space] <-> estrone 3-glucosiduronic acid [periplasm] | several | - | - | -
Glucuronate transport in via proton symport Estrone-3-glucuronide, periplasmatic | estrone 3-glucosiduronic acid [periplasm] + H+ [periplasm] -> estrone 3-glucosiduronic acid [cytosol] + H+ [cytosol] | several | - | - | -
estrone diffusion extracellular to periplasm | Estrone cytosol [extracellular space] <-> Estrone cytosol [periplasm] | several | - | - | -
beta-glucuronidase reaction product export estrone, periplasmatic | Estrone cytosol [cytosol] -> Estrone cytosol [periplasm] | several | - | - | -
etha[c] diffusion extracellular to periplasm | Ethanolamine [extracellular space] <-> Ethanolamine [periplasm] | several | - | - | -
Ethanolamine transport in via proton symport, periplasmatic | Ethanolamine [periplasm] + H+ [periplasm] -> Ethanolamine [cytosol] + H+ [cytosol] | several | - | - | -
ethanesulfonate diffusion extracellular to periplasm | ethanesulfonate [extracellular space] <-> ethanesulfonate [periplasm] | several | - | - | -
ethanesulfonate transport via ABC system, periplasmatic | ATP [cytosol] + ethanesulfonate [periplasm] + H2O [cytosol] -> ADP [cytosol] + ethanesulfonate [cytosol] + H+ [cytosol] + phosphate [cytosol] | several | - | - | -
ethanol diffusion extracellular to periplasm | Ethanol [extracellular space] <-> Ethanol [periplasm] | several | - | - | -
ethanol reversible transport via proton symport, periplasmatic | Ethanol [periplasm] + H+ [periplasm] <-> Ethanol [cytosol] + H+ [cytosol] | several | - | - | -
Ezetimibe Glucuronide diffusion extracellular to periplasm | Ezetimibe Glucuronide [extracellular space] <-> Ezetimibe Glucuronide [periplasm] | several | - | - | -
Glucuronate transport in via proton symport Ezetimibe Glucuronide, periplasmatic | Ezetimibe Glucuronide [periplasm] + H+ [periplasm] -> Ezetimibe Glucuronide [cytosol] + H+ [cytosol] | several | - | - | -
beta-glucuronidase reaction product export Ezetimibe, periplasmatic | Ezetimibe [cytosol] -> Ezetimibe [periplasm] | several | - | - | -
Ezetimibe diffusion extracellular to periplasm | Ezetimibe [extracellular space] <-> Ezetimibe [periplasm] | several | - | - | -
formaldehyde diffusion extracellular to periplasm | formaldehyde [extracellular space] <-> formaldehyde [periplasm] | several | - | - | -
Free Diffusion, periplasmatic | formaldehyde [periplasm] <-> formaldehyde [cytosol] | several | - | - | -
5-Fluorocytosine diffusion extracellular to periplasm | 5-Fluorocytosine [extracellular space] <-> 5-Fluorocytosine [periplasm] | several | - | - | -
5-fluorocytosine transport via Faciliated Diffusion, periplasmatic | 5-Fluorocytosine [periplasm] <-> 5-Fluorocytosine [cytosol] | several | - | - | -
Fe2+ diffusion extracellular to periplasm | Fe2+ [extracellular space] <-> Fe2+ [periplasm] | several | - | - | -
iron (II) transport via ABC system, periplasmatic | ATP [cytosol] + Fe2+ [periplasm] + H2O [cytosol] -> ADP [cytosol] + Fe2+ [cytosol] + H+ [cytosol] + phosphate [cytosol] | several | - | - | -
Fe3+ diffusion extracellular to periplasm | Fe3+ [extracellular space] <-> Fe3+ [periplasm] | several | - | - | -
iron (III) transport via ABC system, periplasmatic | ATP [cytosol] + Fe3+ [periplasm] + H2O [cytosol] -> ADP [cytosol] + Fe3+ [cytosol] + H+ [cytosol] + phosphate [cytosol] | several | 3.6.3.30 | - | -
iron III transport, periplasmatic | Fe3+ [periplasm] -> Fe3+ [cytosol] | several | - | - | -
Ferrichrome diffusion extracellular to periplasm | Ferrichrome [extracellular space] <-> Ferrichrome [periplasm] | several | - | - | -
Ferrichrome transport via ABC module, periplasmatic | ATP [cytosol] + Ferrichrome [periplasm] + H2O [cytosol] -> ADP [cytosol] + Ferrichrome [cytosol] + H+ [cytosol] + phosphate [cytosol] | several | 3.6.3.34 | - | -
Folate secretion, periplasmatic | Folate [cytosol] -> Folate [periplasm] | several | - | - | -
Folate diffusion extracellular to periplasm | Folate [extracellular space] <-> Folate [periplasm] | several | - | - | -
Formate diffusion extracellular to periplasm | Formate [extracellular space] <-> Formate [periplasm] | several | - | - | -
formate transport in via proton symport, periplasmatic | Formate [periplasm] + H+ [periplasm] <-> Formate [cytosol] + H+ [cytosol] | several | - | - | -
D-Fructuronate diffusion extracellular to periplasm | D-Fructuronate [extracellular space] <-> D-Fructuronate [periplasm] | several | - | - | -
D-fructuronate transport via proton symport, reversible, periplasmatic | D-Fructuronate [periplasm] + H+ [periplasm] <-> D-Fructuronate [cytosol] + H+ [cytosol] | several | - | - | -
D-Fructose diffusion extracellular to periplasm | D-Fructose [extracellular space] <-> D-Fructose [periplasm] | several | - | - | -
D-fructose transport via PEP:Pyr PTS, periplasmatic | D-Fructose [periplasm] + Phosphoenolpyruvate [cytosol] -> D-Fructose 1-phosphate [cytosol] + Pyruvate [cytosol] | several | - | - | -
L-Fucose 1-phosphate diffusion extracellular to periplasm | L-Fucose 1-phosphate [extracellular space] <-> L-Fucose 1-phosphate [periplasm] | several | - | - | -
Fucose 1-phosphate transport via phosphate antiport, periplasmatic | L-Fucose 1-phosphate [periplasm] + 2 phosphate [cytosol] <-> L-Fucose 1-phosphate [cytosol] + 2 phosphate [periplasm] | several | - | - | -
Fumarate diffusion extracellular to periplasm | Fumarate [extracellular space] <-> Fumarate [periplasm] | several | - | - | -
Fumarate transport via proton symport (2 H), periplasmatic | Fumarate [periplasm] + 2 H+ [periplasm] -> Fumarate [cytosol] + 2 H+ [cytosol] | several | - | - | -
Fumarate transport via diffusion, periplasmatic | Fumarate [cytosol] <-> Fumarate [periplasm] | several | - | - | -
fumarate irreversible transport via symport, periplasmatic | Fumarate [periplasm] + H+ [periplasm] -> Fumarate [cytosol] + H+ [cytosol] | several | - | - | -
fluvstatin-glucuronide diffusion extracellular to periplasm | fluvstatin-glucuronide [extracellular space] <-> fluvstatin-glucuronide [periplasm] | several | - | - | -
Glucuronate transport in via proton symport fluvstatin-glucuronide, periplasmatic | fluvstatin-glucuronide [periplasm] + H+ [periplasm] -> fluvstatin-glucuronide [cytosol] + H+ [cytosol] | several | - | - | -
des-isopropyl-dihydro-fluvastatin-tetranor-glucuronide diffusion extracellular to periplasm | des-isopropyl-dihydro-fluvastatin-tetranor-glucuronide [extracellular space] <-> des-isopropyl-dihydro-fluvastatin-tetranor-glucuronide [periplasm] | several | - | - | -
Glucuronate transport in via proton symport des-isopropyl-dihydro-fluvastatin-tetranor-glucuronide, periplasmatic | des-isopropyl-dihydro-fluvastatin-tetranor-glucuronide [periplasm] + H+ [periplasm] -> des-isopropyl-dihydro-fluvastatin-tetranor-glucuronide [cytosol] + H+ [cytosol] | several | - | - | -
beta-glucuronidase reaction product export des-isopropyl-dihydro-fluvastatin-tetranor, periplasmatic | des-isopropyl-dihydro-fluvastatin-tetranor [cytosol] -> des-isopropyl-dihydro-fluvastatin-tetranor [periplasm] | several | - | - | -
des-isopropyl-dihydro-fluvastatin-tetranor diffusion extracellular to periplasm | des-isopropyl-dihydro-fluvastatin-tetranor [extracellular space] <-> des-isopropyl-dihydro-fluvastatin-tetranor [periplasm] | several | - | - | -
beta-glucuronidase reaction product export fluvastatin, periplasmatic | fluvastatin [cytosol] -> fluvastatin [periplasm] | several | - | - | -
fluvastatin diffusion extracellular to periplasm | fluvastatin [extracellular space] <-> fluvastatin [periplasm] | several | - | - | -
D-Glucose 6-phosphate diffusion extracellular to periplasm | D-Glucose 6-phosphate [extracellular space] <-> D-Glucose 6-phosphate [periplasm] | several | - | - | -
Glucose-6-phosphate transport via phosphate antiport, periplasmatic | D-Glucose 6-phosphate [periplasm] + 2 phosphate [cytosol] -> D-Glucose 6-phosphate [cytosol] + 2 phosphate [periplasm] | several | - | - | -
D-Galactonate diffusion extracellular to periplasm | D-Galactonate [extracellular space] <-> D-Galactonate [periplasm] | several | - | - | -
D-galactonate transport via proton symport, reversible, periplasmatic | D-Galactonate [periplasm] + H+ [periplasm] <-> D-Galactonate [cytosol] + H+ [cytosol] | several | - | - | -
D-Galactarate diffusion extracellular to periplasm | D-Galactarate [extracellular space] <-> D-Galactarate [periplasm] | several | - | - | -
galactarate transport in via proton symport, periplasmatic | D-Galactarate [periplasm] + H+ [periplasm] <-> D-Galactarate [cytosol] + H+ [cytosol] | several | - | - | -
galactitol diffusion extracellular to periplasm | galactitol [extracellular space] <-> galactitol [periplasm] | several | - | - | -
Galactitol transport via PEP:Pyr PTS, periplasmatic | galactitol [periplasm] + Phosphoenolpyruvate [cytosol] -> Galactitol 1-phosphate [cytosol] + Pyruvate [cytosol] | several | - | - | -
galacturonate transport in via proton symport, periplasmatic | D-Galacturonate [cytosol] + H+ [cytosol] <-> D-Galacturonate [periplasm] + H+ [periplasm] | several | - | - | -
D-Galacturonate diffusion extracellular to periplasm | D-Galacturonate [extracellular space] <-> D-Galacturonate [periplasm] | several | - | - | -
D-Galactose diffusion extracellular to periplasm | D-Galactose [extracellular space] <-> D-Galactose [periplasm] | several | - | - | -
D-galactose transport via ABC system, periplasmatic | ATP [cytosol] + D-Galactose [periplasm] + H2O [cytosol] -> ADP [cytosol] + D-Galactose [cytosol] + H+ [cytosol] + phosphate [cytosol] | several | 3.6.3.17 | - | -
Galactose Transport (Uniport), periplasmatic | D-Galactose [periplasm] <-> D-Galactose [cytosol] | several | - | - | -
D-Galactose Transport via Proton Symport, periplasmatic | D-Galactose [periplasm] + 2 H+ [periplasm] -> D-Galactose [cytosol] + 2 H+ [cytosol] | several | - | - | -
D-Glucosamine diffusion extracellular to periplasm | D-Glucosamine [extracellular space] <-> D-Glucosamine [periplasm] | several | - | - | -
D-glucosamine transport via PEP:Pyr PTS, periplasmatic | D-Glucosamine [periplasm] + Phosphoenolpyruvate [cytosol] -> D-Glucosamine 6-phosphate [cytosol] + Pyruvate [cytosol] | several | - | - | -
gamma-butyrobetaine transport, periplasmatic | gamma-butyrobetaine [cytosol] -> gamma-butyrobetaine [periplasm] | several | - | - | -
Glycocholate diffusion extracellular to periplasm | glycocholate [extracellular space] <-> glycocholate [periplasm] | several | - | - | -
glucuronide-conjugate of 3-methoxy-acetaminophen diffusion extracellular to periplasm | glucuronide-conjugate of 3-methoxy-acetaminophen [extracellular space] <-> glucuronide-conjugate of 3-methoxy-acetaminophen [periplasm] | several | - | - | -
Glucuronate transport in via proton symport glucuronide-conjugate of 3-methoxy-acetaminophen, periplasmatic | glucuronide-conjugate of 3-methoxy-acetaminophen [periplasm] + H+ [periplasm] -> glucuronide-conjugate of 3-methoxy-acetaminophen [cytosol] + H+ [cytosol] | several | - | - | -
D-gluconate diffusion extracellular to periplasm | D-gluconate [extracellular space] <-> D-gluconate [periplasm] | several | - | - | -
D-gluconate transport via proton symport, reversible, periplasmatic | D-gluconate [periplasm] + H+ [periplasm] <-> D-gluconate [cytosol] + H+ [cytosol] | several | - | - | -
D-glucarate(2-) diffusion extracellular to periplasm | D-glucarate(2-) [extracellular space] <-> D-glucarate(2-) [periplasm] | several | - | - | -
glucarate transport in via proton symport, periplasmatic | D-glucarate(2-) [periplasm] + H+ [periplasm] <-> D-glucarate(2-) [cytosol] + H+ [cytosol] | several | - | - | -
D-glucuronate diffusion extracellular to periplasm | D-glucuronate [extracellular space] <-> D-glucuronate [periplasm] | several | - | - | -
glucuronate transport in via proton symport, periplasmatic | D-glucuronate [periplasm] + H+ [periplasm] <-> D-glucuronate [cytosol] + H+ [cytosol] | several | - | - | -
D-glucose diffusion extracellular to periplasm | D-glucose [extracellular space] <-> D-glucose [periplasm] | several | - | - | -
D-glucose transport via ABC system, periplasmatic | ATP [cytosol] + D-glucose [periplasm] + H2O [cytosol] -> ADP [cytosol] + D-glucose [cytosol] + H+ [cytosol] + phosphate [cytosol] | several | 3.6.3.17 | - | -
D-glucose transport via PEP:Pyr PTS, periplasmatic | D-glucose [periplasm] + Phosphoenolpyruvate [cytosol] -> D-Glucose 6-phosphate [cytosol] + Pyruvate [cytosol] | several | - | - | -
L-glutamine diffusion extracellular to periplasm | L-glutamine [extracellular space] <-> L-glutamine [periplasm] | several | - | - | -
L-glutamine transport via ABC system, periplasmatic | ATP [cytosol] + L-glutamine [periplasm] + H2O [cytosol] -> ADP [cytosol] + L-glutamine [cytosol] + H+ [cytosol] + phosphate [cytosol] | several | 3.6.3.21 | - | -
L-glutamine reversible transport via proton symport, periplasmatic | L-glutamine [periplasm] + H+ [periplasm] <-> L-glutamine [cytosol] + H+ [cytosol] | several | - | - | -
Galantamine Glucuronide diffusion extracellular to periplasm | Galantamine Glucuronide [extracellular space] <-> Galantamine Glucuronide [periplasm] | several | - | - | -
Glucuronate transport in via proton symport Galantamine Glucuronide, periplasmatic | Galantamine Glucuronide [periplasm] + H+ [periplasm] -> Galantamine Glucuronide [cytosol] + H+ [cytosol] | several | - | - | -
beta-glucuronidase reaction product export Galantamine, periplasmatic | Galantamine [cytosol] -> Galantamine [periplasm] | several | - | - | -
Galantamine diffusion extracellular to periplasm | Galantamine [extracellular space] <-> Galantamine [periplasm] | several | - | - | -
L-glutamate diffusion extracellular to periplasm | L-glutamate [extracellular space] <-> L-glutamate [periplasm] | several | - | - | -
L-glutamate transport via ABC system, periplasmatic | ATP [cytosol] + L-glutamate [periplasm] + H2O [cytosol] -> ADP [cytosol] + L-glutamate [cytosol] + H+ [cytosol] + phosphate [cytosol] | several | 3.6.3.21 | - | -
L-glutamate transport via proton symport, reversible, periplasmatic | L-glutamate [periplasm] + H+ [periplasm] <-> L-glutamate [cytosol] + H+ [cytosol] | several | - | - | -
Major Facilitator (Mfs) Tcdb:2.A.18.6.3, periplasmatic | L-glutamate [periplasm] + Sodium [periplasm] -> L-glutamate [cytosol] + Sodium [cytosol] | several | - | - | -
Glycyl-L-asparagine diffusion extracellular to periplasm | Glycyl-L-asparagine [extracellular space] <-> Glycyl-L-asparagine [periplasm] | several | - | - | -
Glycyl-L-asparagine transport via ABC system, periplasmatic | ATP [cytosol] + Glycyl-L-asparagine [periplasm] + H2O [cytosol] -> ADP [cytosol] + Glycyl-L-asparagine [cytosol] + H+ [cytosol] + phosphate [cytosol] | several | - | - | -
Glycyl-L-aspartate diffusion extracellular to periplasm | Glycyl-L-aspartate [extracellular space] <-> Glycyl-L-aspartate [periplasm] | several | - | - | -